L-lysine biosynthesis II in an organism or community that the file does not name
Subsystem of ecoli_k12_genome (kshitijtandon/fisabio-gapseq-workshop), a genome-scale metabolic model of an organism or community that the file does not name. It holds 7 reactions and 7 genes.

1. ATP:L-aspartate 4-phosphotransferase, EC 2.7.2.4
   ATP + L-Aspartate <-> ADP + 4-Phospho-L-aspartate  (cytosol)
   Genes: NP_414543.1 or NP_418375.1

2. L-Aspartate-4-semialdehyde:NADP+ oxidoreductase (phosphorylating), EC 1.2.1.11
   Phosphate + NADP + L-Aspartate4-semialdehyde <-> H+ + NADPH + 4-Phospho-L-aspartate  (cytosol)
   Genes: NP_417891.1

3. L-Aspartate-4-semialdehyde hydro-lyase (adding pyruvate and cyclizing), EC 4.3.3.7, 4.2.1.52
   Pyruvate + L-Aspartate4-semialdehyde -> H2O + H+ + (2S,4S)-4-Hydroxy-2,3,4,5-tetrahydrodipicolinate  (cytosol)
   Genes: NP_416973.1

4. 2,3,4,5-Tetrahydrodipicolinate:NAD+ oxidoreductase, EC 1.17.1.8, 1.3.1.26
   H+ + NADH + (2S,4S)-4-Hydroxy-2,3,4,5-tetrahydrodipicolinate -> H2O + NAD + tetrahydrodipicolinate  (cytosol)
   Genes: NP_414572.1

5. 2,3,4,5-Tetrahydrodipicolinate:NADP+ oxidoreductase, EC 1.17.1.8, 1.3.1.26
   H+ + NADPH + (2S,4S)-4-Hydroxy-2,3,4,5-tetrahydrodipicolinate -> H2O + NADP + tetrahydrodipicolinate  (cytosol)
   Genes: NP_414572.1

6. LL-2,6-Diaminoheptanedioate 2-epimerase, EC 5.1.1.7
   LL-2,6-Diaminopimelate <-> meso-2,6-Diaminopimelate  (cytosol)
   Genes: NP_418254.2

7. meso-2,6-diaminoheptanedioate carboxy-lyase (L-lysine-forming), EC 4.1.1.20
   H+ + meso-2,6-Diaminopimelate -> CO2 + L-Lysine  (cytosol)
   Genes: NP_417315.1

Genes: NP_417315.1, NP_414543.1, NP_418375.1, NP_417891.1, NP_416973.1, NP_418254.2, NP_414572.1